blankName (saracardoso/Metabolic_Models): genome-scale metabolic model of Homo sapiens
File SMC10_SMC10-N_Naive CD4 Tcells.xml.gz in the GitHub repository saracardoso/Metabolic_Models.

The model has 11894 reactions, 7131 metabolites and 3052 genes. Metabolites by compartment: cytosol 2708, extracellular 1599, mitochondria 817, endoplasmic reticulum 783, peroxisome 422, lysosome 395, Golgi apparatus 286, nucleus 120, inner mitochondria 1.

Subsystems (reactions, genes):
- Transport reactions: 4034, 586
- Exchange/demand reactions: 1497, 0
- Drug metabolism: 572, 55
- Fatty acid oxidation: 455, 65
- Peptide metabolism: 242, 0
- Bile acid biosynthesis: 230, 97
- Formation and hydrolysis of cholesterol esters: 173, 4
- Leukotriene metabolism: 169, 205
- Carnitine shuttle (endoplasmic reticular): 131, 7
- Xenobiotics metabolism: 122, 98
- Sphingolipid metabolism: 120, 134
- Nucleotide metabolism: 118, 159
- Arachidonic acid metabolism: 118, 107
- Carnitine shuttle (mitochondrial): 112, 8
- Phenylalanine, tyrosine and tryptophan biosynthesis: 106, 109
- Purine metabolism: 104, 138
- Glycerophospholipid metabolism: 94, 109
- Inositol phosphate metabolism: 87, 108
- N-glycan metabolism: 84, 69
- Keratan sulfate degradation: 76, 13
- Omega-3 fatty acid metabolism: 75, 53
- Glycerolipid metabolism: 74, 66
- Pyrimidine metabolism: 73, 75
- Steroid metabolism: 73, 92
- Fatty acid activation (cytosolic): 67, 17
- Arginine and proline metabolism: 65, 53
- Glycine, serine and threonine metabolism: 63, 50
- Retinol metabolism: 63, 99
- Fatty acid biosynthesis: 62, 22
- Acyl-CoA hydrolysis: 62, 8
- Estrogen metabolism: 62, 71
- Folate metabolism: 62, 18
- Prostaglandin biosynthesis: 61, 39
- Beta oxidation of even-chain fatty acids (mitochondrial): 59, 13
- Keratan sulfate biosynthesis: 59, 22
- Cholesterol metabolism: 57, 31
- Carnitine shuttle (cytosolic): 56, 3
- Fatty acid activation (endoplasmic reticular): 55, 11
- Tyrosine metabolism: 53, 40
- Miscellaneous: 53, 68
- Valine, leucine, and isoleucine metabolism: 52, 48
- Beta oxidation of even-chain fatty acids (peroxisomal): 50, 9
- Blood group biosynthesis: 49, 16
- Tricarboxylic acid cycle and glyoxylate/dicarboxylate metabolism: 47, 53
- Chondroitin / heparan sulfate biosynthesis: 45, 44
- Vitamin E metabolism: 45, 55
- Chondroitin sulfate degradation: 44, 17
- Glycolysis / Gluconeogenesis: 40, 81
- Cysteine and methionine metabolism: 40, 39
- Glycosphingolipid biosynthesis-lacto and neolacto series: 40, 25
- Omega-6 fatty acid metabolism: 39, 38
- Starch and sucrose metabolism: 38, 31
- Beta oxidation of unsaturated fatty acids (n-9) (peroxisomal): 38, 9
- Beta oxidation of odd-chain fatty acids (mitochondrial): 38, 12
- Alanine, aspartate and glutamate metabolism: 37, 37
- Lysine metabolism: 37, 46
- Protein degradation: 35, 21
- Pyruvate metabolism: 33, 47
- Bile acid recycling: 33, 16
- Amino sugar and nucleotide sugar metabolism: 32, 31
- Fatty acid biosynthesis (unsaturated): 32, 15
- Glycosphingolipid biosynthesis-ganglio series: 32, 24
- Nicotinate and nicotinamide metabolism: 32, 48
- Fatty acid biosynthesis (even-chain): 30, 6
- Eicosanoid metabolism: 30, 32
- Heparan sulfate degradation: 30, 13
- Pentose phosphate pathway: 29, 29
- Fatty acid biosynthesis (odd-chain): 29, 1
- Linoleate metabolism: 29, 61
- Androgen metabolism: 29, 23
- Glycosylphosphatidylinositol (GPI)-anchor biosynthesis: 29, 25
- Vitamin D metabolism: 28, 10
- Cholesterol biosynthesis 1 (Bloch pathway): 27, 21
- Biopterin metabolism: 27, 12
- Pool reactions: 25, 19
- Protein assembly: 24, 13
- Beta oxidation of poly-unsaturated fatty acids (mitochondrial): 22, 11
- Galactose metabolism: 21, 29
- Propanoate metabolism: 21, 45
- Acylglycerides metabolism: 21, 39
- Beta oxidation of phytanic acid (peroxisomal): 21, 24
- Beta oxidation of unsaturated fatty acids (n-9) (mitochondrial): 21, 14
- Glycosphingolipid metabolism: 21, 78
- Isolated: 21, 474
- Aminoacyl-tRNA biosynthesis: 20, 20
- Fatty acid elongation (even-chain): 20, 15
- O-glycan metabolism: 19, 33
- Beta oxidation of di-unsaturated fatty acids (n-6) (peroxisomal): 19, 11
- Beta oxidation of di-unsaturated fatty acids (n-6) (mitochondrial): 19, 16
- Pantothenate and CoA biosynthesis: 19, 15
- Porphyrin metabolism: 18, 18
- Fructose and mannose metabolism: 17, 27
- Glutathione metabolism: 17, 33
- Beta oxidation of unsaturated fatty acids (n-7) (mitochondrial): 17, 14
- Cholesterol biosynthesis 3 (Kandustch-Russell pathway): 16, 9
- Pentose and glucuronate interconversions: 15, 13
- Histidine metabolism: 15, 45
- Tryptophan metabolism: 14, 19
- Biotin metabolism: 14, 4
- Beta-alanine metabolism: 13, 19
- Beta oxidation of branched-chain fatty acids (mitochondrial): 13, 10
- Serotonin and melatonin biosynthesis: 13, 29
- Metabolism of other amino acids: 12, 9
- Fatty acid elongation (odd-chain): 12, 15
- Fatty acid desaturation (even-chain): 12, 6
- Dietary fiber binding: 12, 0
- Glucocorticoid biosynthesis: 11, 8
- Ascorbate and aldarate metabolism: 11, 8
- Vitamin B6 metabolism: 11, 8
- Oxidative phosphorylation: 10, 100
- ROS detoxification: 10, 4
- Terpenoid backbone biosynthesis: 10, 8
- Glycosphingolipid biosynthesis-globo series: 10, 13
- Ubiquinone synthesis: 10, 3
- Artificial reactions: 9, 0
- Protein modification: 8, 205
- Sulfur metabolism: 8, 7
- C5-branched dibasic acid metabolism: 8, 3
- Carnitine shuttle (peroxisomal): 8, 7
- Beta oxidation of unsaturated fatty acids (n-7) (peroxisomal): 8, 9
- Ether lipid metabolism: 8, 40
- Phosphatidylinositol phosphate metabolism: 8, 9
- Butanoate metabolism: 7, 18
- Riboflavin metabolism: 6, 13
- Thiamine metabolism: 6, 3
- Vitamin A metabolism: 6, 7
- Phenylalanine metabolism: 6, 3
- Cholesterol biosynthesis 2: 4, 3
- Heme synthesis: 4, 2
- Vitamin B12 metabolism: 3, 2
- Heme degradation: 3, 3
- CoA synthesis: 3, 1
- Fatty acid desaturation (odd-chain): 2, 2
- Urea cycle: 2, 1
- Hippurate metabolism: 2, 0
- Lipoic acid metabolism: 1, 1
- Beta oxidation of odd-chain fatty acids (peroxisomal): 1, 0
- Vitamin C metabolism: 1, 0
- Vitamin B2 metabolism: 1, 1
- CoA catabolism: 1, 0

Biomass reaction Protein pool for biomass reaction: 0.0721 glycyl-tRNA(gly) + 0.0801 L-alanyl-tRNA(ala) + 0.0512 L-arginyl-tRNA(arg) + 0.0375 L-asparaginyl-tRNA(asn) + 0.0556 L-aspartyl-tRNA(asp) + 0.0183 L-cysteinyl-tRNA(cys) + 0.0428 L-glutaminyl-tRNA(gln) + 0.0783 L-glutamyl-tRNA(glu) + 0.0228 L-histidyl-tRNA(his) + 0.0442 L-isoleucyl-tRNA(ile) + 0.0911 L-leucyl-tRNA(leu) + 0.0719 L-lysyl-tRNA(lys) + 0.0222 L-methionyl-tRNA(met) + 0.0368 L-phenylalanyl-tRNA(phe) + 0.051 L-prolyl-tRNA(pro) + 0.0661 L-seryl-tRNA(ser) + 0.0535 L-threonyl-tRNA(thr) + 0.0098 L-tryptophanyl-tRNA(trp) + 0.0281 L-tyrosyl-tRNA(tyr) + 0.0667 L-valyl-tRNA(val) => 0.0801 tRNA(ala) + 0.0512 tRNA(arg) + 0.0375 tRNA(asn) + 0.0556 tRNA(asp) + 0.0183 tRNA(cys) + 0.0428 tRNA(gln) + 0.0783 tRNA(glu) + 0.0721 tRNA(gly) + 0.0228 tRNA(his) + 0.0442 tRNA(ile) + 0.0911 tRNA(leu) + 0.0719 tRNA(lys) + 0.0222 tRNA(met) + 0.0368 tRNA(phe) + 0.051 tRNA(pro) + 0.0661 tRNA(ser) + 0.0535 tRNA(thr) + 0.0098 tRNA(trp) + 0.0281 tRNA(tyr) + 0.0667 tRNA(val) + protein pool biomass

Biomass reaction Lipid pool for biomass reaction: 0.1155 cholesterol + 0.0115 cholesterol-ester pool + 0.0205 CL pool + 0.5029 PC-LD pool + 0.1905 PE-LD pool + 0.0692 PI pool + 0.019 PS-LD pool + 0.0613 SM pool + 0.0096 PG-CL pool => lipid pool biomass